Path2Models BMID000000140433: N-Glycan biosynthesis
Organism: Brachyspira pilosicoli (strain ATCC BAA-1826 / 95/1000)
1 reaction and 3 genes.
The model assigns no subsystems; reactions are grouped by the KEGG pathway of their KEGG reaction, so a group may be only a fragment of its pathway. Arrows are two-way because the pipeline did not curate directions.

1. GDPmannose:dolichyl-phosphate O-beta-D-mannosyltransferase, EC 2.4.1.83
   H(+) + GDP-alpha-D-mannose + Dolichyl phosphate <-> Dolichyl phosphate D-mannose + GDP(2-)  (intracellular)
   Genes: BP951000_RS06550 [BP951000_1327] or BP951000_RS07590 [BP951000_1536] or BP951000_RS10970 [BP951000_2221]